One subsystem of AGORA2 Escherichia coli O104 H4 str 11 02093, a genome-scale metabolic model of Escherichia coli O104 H4 str 11 02093, version 2.01: 205 reactions and 76 genes (part 1 of 2).

1. 2-Acyl-1-(1-alkenyl)-sn-glycero-3-phosphate hydrolase
   2-Acyl-1-(1-Alkenyl)-Sn-Glycero-3-Phosphate + H2O <-> 1-Alkenyl-2-acylglycerol + 2 H+ + phosphate  (cytosol)
   Genes: WP_001299673.1

2. CDPcholine:1-alkenyl-2-acylglycerol cholinephosphotransferase
   1-Alkenyl-2-acylglycerol + CDPcholine <-> Choline plasmalogen + CMP + H+  (cytosol)
   Genes: WP_001297350.1

3. Acetyl-CoA:1-alkyl-sn-glycero-3-phosphate 2-O-acetyltransferase
   1-alkyl-sn-glycerol 3-phosphate(1-) + Acetyl-CoA + H+ <-> 2-Acetyl-1-alkyl-sn-glycero-3-phosphate + CoA  (cytosol)
   Genes: BAE58_RS20370 or WP_000989416.1

4. 14-methyl-hexa-decanoyl-ACP[acyl-carrier-protein] transferase, EC 2.3.1.180
   14-methyl-hexa-decanoyl-ACP + CoA <-> acyl carrier protein + fa12coa,Anteiso-C17:0 CoA Anteisoheptadecanoyl-CoA  (cytosol)
   Genes: WP_000191371.1 or BAE58_RS00665
   MetaNetX MNXR53361

5. 2-methylbutanoyl-CoA[acyl-carrier-protein] transferase, EC 2.3.1.180
   2-methylbutanoyl-CoA(4-) + acyl carrier protein <-> 2-methylbutanoyl-ACP,2-methylbutyryl-ACP + CoA  (cytosol)
   Genes: WP_000191371.1 or BAE58_RS00665
   MetaNetX MNXR53357

6. 12-methyl-tetra-decanoyl-ACP[acyl-carrier-protein] transferase, EC 2.3.1.180
   12-methyl-tetra-decanoyl-ACP + CoA <-> acyl carrier protein + fa4coa,Anteiso-C15:0 CoA Anteisopentadecanoyl-CoA  (cytosol)
   Genes: BAE58_RS00665 or WP_000191371.1
   MetaNetX MNXR53360

7. 2-methylpropionyl-CoA[acyl-carrier-protein] transferase, EC 2.3.1.180
   acyl carrier protein + isobutyryl-CoA(4-) <-> 2-methylpropionyl-ACP,isobutyryl-ACP + CoA  (cytosol)
   Genes: WP_000191371.1 or BAE58_RS00665
   MetaNetX MNXR53359

8. 14-methyl-pentadecanoyl-ACP[acyl-carrier-protein] transferase, EC 2.3.1.180
   14-methyl-pentadecanoyl-ACP + CoA <-> acyl carrier protein + fa6coa,Iso-C16:0 CoA Isohexadecanoyl-CoA  (cytosol)
   Genes: WP_000191371.1 or BAE58_RS00665
   MetaNetX MNXR53365

9. 15-methyl-hexa-decanoyl-ACP[acyl-carrier-protein] transferase, EC 2.3.1.180
   15-methyl-hexa-decanoyl-ACP + CoA <-> acyl carrier protein + fa11coa, Iso-C17:0 CoA Isoheptadecanoyl-CoA  (cytosol)
   Genes: WP_000191371.1 or BAE58_RS00665
   MetaNetX MNXR53363

10. 13-methyl-tetra-decanoyl-ACP[acyl-carrier-protein] transferase, EC 2.3.1.180
   13-methyl-tetra-decanoyl-ACP + CoA <-> acyl carrier protein + fa3coa,Iso-C15:0 CoA Isopentadecanoyl-CoA  (cytosol)
   Genes: WP_000191371.1 or BAE58_RS00665
   MetaNetX MNXR53362

11. 12-methyl-tridecanoyl-ACP[acyl-carrier-protein] transferase, EC 2.3.1.180
   12-methyl-tridecanoyl-ACP + CoA <-> acyl carrier protein + fa1coa,Iso-C14:0 CoA Isotetradecanoyl-CoA  (cytosol)
   Genes: WP_000191371.1 or BAE58_RS00665
   MetaNetX MNXR53364

12. 3-methylbutanoyl-CoA[acyl-carrier-protein] transferase, EC 2.3.1.180
   acyl carrier protein + Isovaleryl-CoA <-> 3-methylbutanoyl-ACP,isovaleryl-ACP + CoA  (cytosol)
   Genes: WP_000191371.1 or BAE58_RS00665
   MetaNetX MNXR53358

13. hexadecanoyl-ACP[acyl-carrier-protein] transferase, EC 2.3.1.180
   CoA + Palmitoyl-ACP (n-C16:0ACP) <-> acyl carrier protein + Palmitoyl-CoA (n-C16:0CoA)  (cytosol)
   Genes: WP_000191371.1 or BAE58_RS00665
   MetaNetX MNXR78083

14. stearyl-ACP[acyl-carrier-protein] transferase, EC 2.3.1.180
   CoA + Octadecanoyl-ACP (n-C18:0ACP) <-> acyl carrier protein + Stearoyl-CoA (n-C18:0CoA)  (cytosol)
   Genes: BAE58_RS00665 or WP_000191371.1
   MetaNetX MNXR53368

15. tetradecanoyl-ACP[acyl-carrier-protein] transferase, EC 2.3.1.180
   CoA + Myristoyl-ACP (n-C14:0ACP) <-> acyl carrier protein + Tetradecanoyl-CoA (n-C14:0CoA)  (cytosol)
   Genes: BAE58_RS00665 or WP_000191371.1
   MetaNetX MNXR53366

16. myristoyl-1-acylglycerol-3-phosphate O-acyltransferase, EC 2.3.1.51
   1-tetradecanoyl-sn-glycerol 3-phosphate + Tetradecanoyl-CoA (n-C14:0CoA) -> CoA + 1,2-ditetradecanoyl-sn-glycerol 3-phosphate  (cytosol)
   Genes: BAE58_RS01880 or WP_000965703.1
   MetaNetX MNXR94333

17. CDP-diacylglycerol synthetase (n-C14:0), EC 2.7.7.41
   CTP + H+ + 1,2-ditetradecanoyl-sn-glycerol 3-phosphate -> CDP-1,2-ditetradecanoylglycerol + Diphosphate  (cytosol)
   Genes: BAE58_RS09335 or WP_000922446.1 or BAE58_RS12000
   MetaNetX MNXR82152

18. CDP-Diacylglycerol pyrophostatase (n-C14:0), EC 3.6.1.26
   CDP-1,2-ditetradecanoylglycerol + H2O -> CMP + 2 H+ + 1,2-ditetradecanoyl-sn-glycerol 3-phosphate  (cytosol)
   Genes: WP_000708998.1 or BAE58_RS06875
   MetaNetX MNXR81884

19. Phosphatidylglycerol synthase (n-C14:0), EC 2.7.8.5
   CDP-1,2-ditetradecanoylglycerol + Glycerol 3-phosphate -> CMP + H+ + Phosphatidylglycerophosphate (ditetradecanoyl, n-C14:0)  (cytosol)
   Genes: BAE58_RS21595 or WP_001160187.1 or BAE58_RS09330
   MetaNetX MNXR69693

20. phosphatidylglycerol phosphate phosphatase (n-C14:0), EC 3.1.3.27
   H2O + Phosphatidylglycerophosphate (ditetradecanoyl, n-C14:0) -> Phosphatidylglycerol (ditetradecanoyl, n-C14:0) + phosphate  (cytosol)
   Genes: (WP_000154044.1 or BAE58_RS13330) or (WP_001256538.1 or BAE58_RS08820)
   MetaNetX MNXR94243

21. myristoyl-cardiolipin synthase, EC 2.7.8.-
   2 Phosphatidylglycerol (ditetradecanoyl, n-C14:0) <-> cardiolipin (tetratetradecanoyl, n-C14:0) + Glycerol  (cytosol)
   Genes: BAE58_RS15480 or BAE58_RS08305
   MetaNetX MNXR94338

22. palmitoyl-cardiolipin synthase, EC 2.7.8.-
   2 Phosphatidylglycerol (dihexadecanoyl, n-C16:0) <-> cardiolipin (tetrahexadecanoyl, n-C16:0) + Glycerol  (cytosol)
   Genes: BAE58_RS08305 or BAE58_RS15480
   MetaNetX MNXR80553

23. stearoyl-cardiolipin synthase, EC 2.7.8.-
   2 Phosphatidylglycerol (dioctadecanoyl, n-C18:0) <-> cardiolipin (tetraoctadecanoyl, n-C18:0) + Glycerol  (cytosol)
   Genes: BAE58_RS15480 or BAE58_RS08305
   MetaNetX MNXR80555

24. anteisopentadecanoyl-cardiolipin synthase, EC 2.7.8.-
   2 Phosphatidylglycerol (12-methyl-tetradecanoyl, anteiso-C15) <-> cardiolipin (12-methyl-tetradecanoyl, anteiso-C15) + Glycerol  (cytosol)
   Genes: BAE58_RS15480 or BAE58_RS08305
   MetaNetX MNXR80560

25. anteisoheptadecanoyl-cardiolipin synthase, EC 2.7.8.-
   2 Phosphatidylglycerol (14-methyl-hexadecanoyl, anteiso-C17) <-> cardiolipin (14-methyl-hexadecanoyl, anteiso-C17) + Glycerol  (cytosol)
   Genes: BAE58_RS08305 or BAE58_RS15480
   MetaNetX MNXR80557

26. isotetradecanoyl-cardiolipin synthase, EC 2.7.8.-
   2 Phosphatidylglycerol (12-methyltridecanoyl, iso-C14) <-> cardiolipin (12-methyl-tridecanoyl, iso-C14) + Glycerol  (cytosol)
   Genes: BAE58_RS15480 or BAE58_RS08305
   MetaNetX MNXR80558

27. isopentadecanoyl-cardiolipin synthase, EC 2.7.8.-
   2 Phosphatidylglycerol (13-methyltetradecanoyl, iso-C15) <-> cardiolipin (13-methyl-tetradecanoyl, iso-C15) + Glycerol  (cytosol)
   Genes: BAE58_RS15480 or BAE58_RS08305
   MetaNetX MNXR80559

28. isohexadecanoyl-cardiolipin synthase, EC 2.7.8.-
   2 Phosphatidylglycerol (14-methylpentadecanoyl, iso-C16) <-> cardiolipin (14-methyl-pentadecanoyl, iso-C16) + Glycerol  (cytosol)
   Genes: BAE58_RS08305 or BAE58_RS15480
   MetaNetX MNXR80561

29. isoheptadecanoyl-cardiolipin synthase, EC 2.7.8.-
   2 Phosphatidylglycerol (15-methyl-hexadecanoyl, iso-C17) <-> cardiolipin (15-methyl-hexadecanoyl, iso-C17) + Glycerol  (cytosol)
   Genes: BAE58_RS15480 or BAE58_RS08305
   MetaNetX MNXR80556

30. Glycerol dehydrogenase, EC 1.1.1.6
   Glycerol + NAD+ -> glycerone + H+ + NADH  (cytosol)
   Genes: (BAE58_RS07055 or BAE58_RS14170 or WP_000349589.1) or (WP_000349589.1 or BAE58_RS07055 or BAE58_RS14170)
   MetaNetX MNXR69172

31. Glycerol Kinase, EC 2.7.1.30
   ATP + Glycerol -> ADP + Glycerol 3-phosphate + H+  (cytosol)
   Genes: WP_000136788.1 or BAE58_RS06915
   Rhea 21647; KEGG R00847; MetaNetX MNXR100348

32. glycerol-3-phosphate acyltransferase (C12:0), EC 2.3.1.15
   Dodecanoyl-ACP (n-C12:0ACP) + Glycerol 3-phosphate -> 1-acyl-sn-glycerol 3-phosphate(2-) + acyl carrier protein  (cytosol)
   Genes: (WP_001272796.1 or BAE58_RS07570) or (BAE58_RS02085 and BAE58_RS00655)
   MetaNetX MNXR55513

33. 1-tetradecanoyl-sn-glycerol 3-phosphate O-acyltransferase (n-C12:0), EC 2.3.1.51
   1-acyl-sn-glycerol 3-phosphate(2-) + Dodecanoyl-ACP (n-C12:0ACP) -> acyl carrier protein + 1,2-didodecanoyl-sn-glycerol 3-phosphate  (cytosol)
   Genes: BAE58_RS01880 or WP_000965703.1
   MetaNetX MNXR68311

34. CDP-diacylglycerol synthetase (n-C12:0), EC 2.7.7.41
   CTP + H+ + 1,2-didodecanoyl-sn-glycerol 3-phosphate -> CDP-1,2-didodecanoylglycerol + Diphosphate  (cytosol)
   Genes: BAE58_RS09335 or BAE58_RS12000 or WP_000922446.1
   MetaNetX MNXR68647

35. CDP-Diacylglycerol pyrophostatase (n-C12:0), EC 3.6.1.26
   CDP-1,2-didodecanoylglycerol + H2O -> CMP + 2 H+ + 1,2-didodecanoyl-sn-glycerol 3-phosphate  (cytosol)
   Genes: WP_000708998.1 or BAE58_RS06875
   MetaNetX MNXR68488

36. Phosphatidylglycerol synthase (n-C12:0), EC 2.7.8.5
   CDP-1,2-didodecanoylglycerol + Glycerol 3-phosphate -> CMP + H+ + Phosphatidylglycerophosphate (didodecanoyl, n-C12:0)  (cytosol)
   Genes: BAE58_RS21595 or BAE58_RS09330 or WP_001160187.1
   MetaNetX MNXR69692

37. phosphatidylglycerol phosphate phosphatase (n-C14:0), EC 3.1.3.27
   H2O + Phosphatidylglycerophosphate (didodecanoyl, n-C12:0) -> Phosphatidylglycerol (didodecanoyl, n-C12:0) + phosphate  (cytosol)
   Genes: (BAE58_RS13330 or WP_000154044.1) or (BAE58_RS08820 or WP_001256538.1)
   MetaNetX MNXR69680

38. Phosphatidylserine syntase (n-C12:0), EC 2.7.8.8
   CDP-1,2-didodecanoylglycerol + L-serine -> CMP + H+ + phosphatidylserine (didodecanoyl, n-C12:0)  (cytosol)
   Genes: BAE58_RS25315
   MetaNetX MNXR69812

39. Phosphatidylserine decarboxylase (n-C12:0), EC 4.1.1.65
   H+ + phosphatidylserine (didodecanoyl, n-C12:0) -> CO2 + phosphatidylethanolamine (didodecanoyl, n-C12:0)  (cytosol)
   Genes: BAE58_RS09745
   MetaNetX MNXR84034

40. Lysophospholipase L1 (2-acylglycerophosphotidate, n-C12:0), EC 3.1.1.5
   1-acyl-sn-glycerol 3-phosphate(2-) + H2O -> laurate + Glycerol 3-phosphate + H+  (cytosol)
   Genes: BAE58_RS06380 or WP_000487654.1
   MetaNetX MNXR3269

41. glycerol-3-phosphate acyltransferase (C14:0), EC 2.3.1.15
   Glycerol 3-phosphate + Myristoyl-ACP (n-C14:0ACP) -> 1-tetradecanoyl-sn-glycerol 3-phosphate + acyl carrier protein  (cytosol)
   Genes: (WP_001272796.1 or BAE58_RS07570) or (BAE58_RS00655 and BAE58_RS02085)
   MetaNetX MNXR69065

42. 1-tetradecanoyl-sn-glycerol 3-phosphate O-acyltransferase (n-C14:0), EC 2.3.1.51
   1-tetradecanoyl-sn-glycerol 3-phosphate + Myristoyl-ACP (n-C14:0ACP) -> acyl carrier protein + 1,2-ditetradecanoyl-sn-glycerol 3-phosphate  (cytosol)
   Genes: BAE58_RS01880 or WP_000965703.1
   MetaNetX MNXR81582

43. Lysophospholipase L1 (2-acylglycerophosphotidate, n-C14:0), EC 3.1.1.5
   1-tetradecanoyl-sn-glycerol 3-phosphate + H2O -> Glycerol 3-phosphate + H+ + tetradecanoate (n-C14:0)  (cytosol)
   Genes: BAE58_RS06380 or WP_000487654.1
   MetaNetX MNXR3270

44. glycerol-3-phosphate acyltransferase (C14:1), EC 2.3.1.15
   Glycerol 3-phosphate + cis-tetradec-7-enoyl-[acyl-carrier protein] (n-C14:1) -> 1-tetradec-7-enoyl-sn-glycerol 3-phosphate + acyl carrier protein  (cytosol)
   Genes: (WP_001272796.1 or BAE58_RS07570) or (BAE58_RS02085 and BAE58_RS00655)
   MetaNetX MNXR69066

45. 1-tetradec-7-enoyl-sn-glycerol 3-phosphate O-acyltransferase (n-C14:1), EC 2.3.1.51
   1-tetradec-7-enoyl-sn-glycerol 3-phosphate + cis-tetradec-7-enoyl-[acyl-carrier protein] (n-C14:1) -> acyl carrier protein + 1,2-ditetradec-7-enoyl-sn-glycerol 3-phosphate  (cytosol)
   Genes: WP_000965703.1 or BAE58_RS01880
   MetaNetX MNXR68313

46. CDP-diacylglycerol synthetase (n-C14:1), EC 2.7.7.41
   CTP + H+ + 1,2-ditetradec-7-enoyl-sn-glycerol 3-phosphate -> CDP-1,2-ditetradec-7-enoylglycerol + Diphosphate  (cytosol)
   Genes: BAE58_RS09335 or WP_000922446.1 or BAE58_RS12000
   MetaNetX MNXR68649

47. CDP-Diacylglycerol pyrophostatase (n-C14:1), EC 3.6.1.26
   CDP-1,2-ditetradec-7-enoylglycerol + H2O -> CMP + 2 H+ + 1,2-ditetradec-7-enoyl-sn-glycerol 3-phosphate  (cytosol)
   Genes: WP_000708998.1 or BAE58_RS06875
   MetaNetX MNXR68490

48. Phosphatidylglycerol synthase (n-C14:1), EC 2.7.8.5
   CDP-1,2-ditetradec-7-enoylglycerol + Glycerol 3-phosphate -> CMP + H+ + Phosphatidylglycerophosphate (ditetradec-7-enoyl, n-C14:1)  (cytosol)
   Genes: BAE58_RS21595 or WP_001160187.1 or BAE58_RS09330
   MetaNetX MNXR69694

49. phosphatidylglycerol phosphate phosphatase (n-C14:1), EC 3.1.3.27
   H2O + Phosphatidylglycerophosphate (ditetradec-7-enoyl, n-C14:1) -> Phosphatidylglycerol (ditetradec-7-enoyl, n-C14:1) + phosphate  (cytosol)
   Genes: (WP_000154044.1 or BAE58_RS13330) or (BAE58_RS08820 or WP_001256538.1)
   MetaNetX MNXR94244

50. Phosphatidylserine syntase (n-C14:1), EC 2.7.8.8
   CDP-1,2-ditetradec-7-enoylglycerol + L-serine -> CMP + H+ + phosphatidylserine (ditetradec-7-enoyl, n-C14:1)  (cytosol)
   Genes: BAE58_RS25315
   MetaNetX MNXR69814

51. Phosphatidylserine decarboxylase (n-C14:1), EC 4.1.1.65
   H+ + phosphatidylserine (ditetradec-7-enoyl, n-C14:1) -> CO2 + phosphatidylethanolamine (ditetradec-7-enoyl, n-C14:1)  (cytosol)
   Genes: BAE58_RS09745
   MetaNetX MNXR94266

52. Lysophospholipase L1 (2-acylglycerophosphotidate, n-C14:1), EC 3.1.1.5
   1-tetradec-7-enoyl-sn-glycerol 3-phosphate + H2O -> Glycerol 3-phosphate + H+ + tetradecenoate (n-C14:1)  (cytosol)
   Genes: WP_000487654.1 or BAE58_RS06380
   MetaNetX MNXR69333

53. glycerol-3-phosphate acyltransferase (C16:0), EC 2.3.1.15
   Glycerol 3-phosphate + Palmitoyl-ACP (n-C16:0ACP) -> 1-hexadecanoyl-sn-glycerol 3-phosphate + acyl carrier protein  (cytosol)
   Genes: (BAE58_RS07570 or WP_001272796.1) or (BAE58_RS00655 and BAE58_RS02085)
   MetaNetX MNXR69067

54. palmitoyl-1-acylglycerol-3-phosphate O-acyltransferase, EC 2.3.1.51
   1-hexadecanoyl-sn-glycerol 3-phosphate + Palmitoyl-CoA (n-C16:0CoA) -> CoA + 1,2-dihexadecanoyl-sn-glycerol 3-phosphate  (cytosol)
   Genes: WP_000965703.1 or BAE58_RS01880
   MetaNetX MNXR94332

55. CDP-diacylglycerol synthetase (n-C16:0), EC 2.7.7.41
   CTP + H+ + 1,2-dihexadecanoyl-sn-glycerol 3-phosphate -> CDP-1,2-dihexadecanoylglycerol + Diphosphate  (cytosol)
   Genes: BAE58_RS12000 or WP_000922446.1 or BAE58_RS09335
   MetaNetX MNXR82153

56. CDP-Diacylglycerol pyrophostatase (n-C16:0), EC 3.6.1.26
   CDP-1,2-dihexadecanoylglycerol + H2O -> CMP + 2 H+ + 1,2-dihexadecanoyl-sn-glycerol 3-phosphate  (cytosol)
   Genes: WP_000708998.1 or BAE58_RS06875
   MetaNetX MNXR81885

57. Phosphatidylglycerol synthase (n-C16:0), EC 2.7.8.5
   CDP-1,2-dihexadecanoylglycerol + Glycerol 3-phosphate -> CMP + H+ + Phosphatidylglycerophosphate (dihexadecanoyl, n-C16:0)  (cytosol)
   Genes: BAE58_RS21595 or WP_001160187.1 or BAE58_RS09330
   MetaNetX MNXR69695

58. phosphatidylglycerol phosphate phosphatase (n-C16:0), EC 3.1.3.27
   H2O + Phosphatidylglycerophosphate (dihexadecanoyl, n-C16:0) -> Phosphatidylglycerol (dihexadecanoyl, n-C16:0) + phosphate  (cytosol)
   Genes: (BAE58_RS13330 or WP_000154044.1) or (BAE58_RS08820 or WP_001256538.1)
   MetaNetX MNXR69683

59. Phosphatidylserine syntase (n-C16:0), EC 2.7.8.8
   CDP-1,2-dihexadecanoylglycerol + L-serine -> CMP + H+ + phosphatidylserine (dihexadecanoyl, n-C16:0)  (cytosol)
   Genes: BAE58_RS25315
   MetaNetX MNXR69815

60. Phosphatidylserine decarboxylase (n-C16:0), EC 4.1.1.65
   H+ + phosphatidylserine (dihexadecanoyl, n-C16:0) -> CO2 + phosphatidylethanolamine (dihexadecanoyl, n-C16:0)  (cytosol)
   Genes: BAE58_RS09745
   MetaNetX MNXR69804

61. 1-hexadecanoyl-sn-glycerol 3-phosphate O-acyltransferase (n-C16:0), EC 2.3.1.51
   1-hexadecanoyl-sn-glycerol 3-phosphate + Palmitoyl-ACP (n-C16:0ACP) -> acyl carrier protein + 1,2-dihexadecanoyl-sn-glycerol 3-phosphate  (cytosol)
   Genes: BAE58_RS01880 or WP_000965703.1
   MetaNetX MNXR81583

62. Lysophospholipase L1 (2-acylglycerophosphotidate, n-C16:0), EC 3.1.1.5
   1-hexadecanoyl-sn-glycerol 3-phosphate + H2O -> Glycerol 3-phosphate + H+ + Hexadecanoate (n-C16:0)  (cytosol)
   Genes: BAE58_RS06380 or WP_000487654.1
   MetaNetX MNXR69334

63. glycerol-3-phosphate acyltransferase (C16:1), EC 2.3.1.15
   Glycerol 3-phosphate + cis-hexadec-9-enoyl-[acyl-carrier protein] (n-C16:1) -> 1-hexadec-9-enoyl-sn-glycerol 3-phosphate + acyl carrier protein  (cytosol)
   Genes: (WP_001272796.1 or BAE58_RS07570) or (BAE58_RS00655 and BAE58_RS02085)
   MetaNetX MNXR82925

64. 1-hexadec-7-enoyl-sn-glycerol 3-phosphate O-acyltransferase (n-C16:1), EC 2.3.1.51
   1-hexadec-9-enoyl-sn-glycerol 3-phosphate + cis-hexadec-9-enoyl-[acyl-carrier protein] (n-C16:1) -> acyl carrier protein + 1,2-dihexadec-9-enoyl-sn-glycerol 3-phosphate  (cytosol)
   Genes: WP_000965703.1 or BAE58_RS01880
   MetaNetX MNXR81585

65. CDP-diacylglycerol synthetase (n-C16:1), EC 2.7.7.41
   CTP + H+ + 1,2-dihexadec-9-enoyl-sn-glycerol 3-phosphate -> CDP-1,2-dihexadec-9-enoylglycerol + Diphosphate  (cytosol)
   Genes: BAE58_RS12000 or WP_000922446.1 or BAE58_RS09335
   MetaNetX MNXR68652

66. CDP-Diacylglycerol pyrophostatase (n-C16:1), EC 3.6.1.26
   CDP-1,2-dihexadec-9-enoylglycerol + H2O -> CMP + 2 H+ + 1,2-dihexadec-9-enoyl-sn-glycerol 3-phosphate  (cytosol)
   Genes: WP_000708998.1 or BAE58_RS06875
   MetaNetX MNXR68493

67. Phosphatidylglycerol synthase (n-C16:1), EC 2.7.8.5
   CDP-1,2-dihexadec-9-enoylglycerol + Glycerol 3-phosphate -> CMP + H+ + Phosphatidylglycerophosphate (dihexadec-9-enoyl, n-C16:1)  (cytosol)
   Genes: BAE58_RS21595 or BAE58_RS09330 or WP_001160187.1
   MetaNetX MNXR69697

68. phosphatidylglycerol phosphate phosphatase (n-C16:1), EC 3.1.3.27
   H2O + Phosphatidylglycerophosphate (dihexadec-9-enoyl, n-C16:1) -> Phosphatidylglycerol (dihexadec-9-enoyl, n-C16:1) + phosphate  (cytosol)
   Genes: (WP_000154044.1 or BAE58_RS13330) or (BAE58_RS08820 or WP_001256538.1)
   MetaNetX MNXR69685

69. Phosphatidylserine syntase (n-C16:1), EC 2.7.8.8
   CDP-1,2-dihexadec-9-enoylglycerol + L-serine -> CMP + H+ + phosphatidylserine (dihexadec-9-enoyl, n-C16:1)  (cytosol)
   Genes: BAE58_RS25315
   MetaNetX MNXR69816

70. Phosphatidylserine decarboxylase (n-C16:1), EC 4.1.1.65
   H+ + phosphatidylserine (dihexadec-9-enoyl, n-C16:1) -> CO2 + phosphatidylethanolamine (dihexadec-9enoyl, n-C16:1)  (cytosol)
   Genes: BAE58_RS09745
   MetaNetX MNXR84036

71. Lysophospholipase L1 (2-acylglycerophosphotidate, n-C16:1), EC 3.1.1.5
   1-hexadec-9-enoyl-sn-glycerol 3-phosphate + H2O -> Glycerol 3-phosphate + H+ + Hexadecenoate (n-C16:1)  (cytosol)
   Genes: BAE58_RS06380 or WP_000487654.1
   MetaNetX MNXR80380

72. glycerol-3-phosphate acyltransferase (C18:0), EC 2.3.1.15
   Glycerol 3-phosphate + Octadecanoyl-ACP (n-C18:0ACP) -> 1-octadecanoyl-sn-glycerol 3-phosphate + acyl carrier protein  (cytosol)
   Genes: (BAE58_RS07570 or WP_001272796.1) or (BAE58_RS00655 and BAE58_RS02085)
   MetaNetX MNXR82926

73. stearoyl-1-acylglycerol-3-phosphate O-acyltransferase, EC 2.3.1.51
   1-octadecanoyl-sn-glycerol 3-phosphate + Stearoyl-CoA (n-C18:0CoA) -> CoA + 1,2-dioctadecanoyl-sn-glycerol 3-phosphate  (cytosol)
   Genes: WP_000965703.1 or BAE58_RS01880
   MetaNetX MNXR94334

74. CDP-diacylglycerol synthetase (n-C18:0), EC 2.7.7.41
   CTP + H+ + 1,2-dioctadecanoyl-sn-glycerol 3-phosphate -> CDP-1,2-dioctadecanoylglycerol + Diphosphate  (cytosol)
   Genes: WP_000922446.1 or BAE58_RS12000 or BAE58_RS09335
   MetaNetX MNXR82154

75. CDP-Diacylglycerol pyrophostatase (n-C18:0), EC 3.6.1.26
   CDP-1,2-dioctadecanoylglycerol + H2O -> CMP + 2 H+ + 1,2-dioctadecanoyl-sn-glycerol 3-phosphate  (cytosol)
   Genes: BAE58_RS06875 or WP_000708998.1
   MetaNetX MNXR81886

76. Phosphatidylglycerol synthase (n-C18:0), EC 2.7.8.5
   CDP-1,2-dioctadecanoylglycerol + Glycerol 3-phosphate -> CMP + H+ + Phosphatidylglycerophosphate (dioctadecanoyl, n-C18:0)  (cytosol)
   Genes: BAE58_RS21595 or WP_001160187.1 or BAE58_RS09330
   MetaNetX MNXR69698

77. phosphatidylglycerol phosphate phosphatase (n-C18:0), EC 3.1.3.27
   H2O + Phosphatidylglycerophosphate (dioctadecanoyl, n-C18:0) -> Phosphatidylglycerol (dioctadecanoyl, n-C18:0) + phosphate  (cytosol)
   Genes: (BAE58_RS13330 or WP_000154044.1) or (WP_001256538.1 or BAE58_RS08820)
   MetaNetX MNXR69686

78. Phosphatidylserine syntase (n-C18:0), EC 2.7.8.8
   CDP-1,2-dioctadecanoylglycerol + L-serine -> CMP + H+ + phosphatidylserine (dioctadecanoyl, n-C18:0)  (cytosol)
   Genes: BAE58_RS25315
   MetaNetX MNXR69817

79. Phosphatidylserine decarboxylase (n-C18:0), EC 4.1.1.65
   H+ + phosphatidylserine (dioctadecanoyl, n-C18:0) -> CO2 + phosphatidylethanolamine (dioctadecanoyl, n-C18:0)  (cytosol)
   Genes: BAE58_RS09745
   MetaNetX MNXR69806

80. 1-octadecanoyl-sn-glycerol 3-phosphate O-acyltransferase (n-C18:0), EC 2.3.1.51
   1-octadecanoyl-sn-glycerol 3-phosphate + Octadecanoyl-ACP (n-C18:0ACP) -> acyl carrier protein + 1,2-dioctadecanoyl-sn-glycerol 3-phosphate  (cytosol)
   Genes: WP_000965703.1 or BAE58_RS01880
   MetaNetX MNXR81586

81. Lysophospholipase L1 (2-acylglycerophosphotidate, n-C18:0), EC 3.1.1.5
   1-octadecanoyl-sn-glycerol 3-phosphate + H2O -> Glycerol 3-phosphate + H+ + octadecanoate (n-C18:0)  (cytosol)
   Genes: BAE58_RS06380 or WP_000487654.1
   MetaNetX MNXR69336

82. glycerol-3-phosphate acyltransferase (C18:1), EC 2.3.1.15
   Glycerol 3-phosphate + cis-octadec-11-enoyl-[acyl-carrier protein] (n-C18:1) -> 1-octadec-11-enoyl-sn-glycerol 3-phosphate + acyl carrier protein  (cytosol)
   Genes: (WP_001272796.1 or BAE58_RS07570) or (BAE58_RS02085 and BAE58_RS00655)
   MetaNetX MNXR82928

83. 1-octadec-7-enoyl-sn-glycerol 3-phosphate O-acyltransferase (n-C18:1), EC 2.3.1.51
   1-octadec-11-enoyl-sn-glycerol 3-phosphate + cis-octadec-11-enoyl-[acyl-carrier protein] (n-C18:1) -> acyl carrier protein + 1,2-dioctadec-11-enoyl-sn-glycerol 3-phosphate  (cytosol)
   Genes: BAE58_RS01880 or WP_000965703.1
   MetaNetX MNXR81588

84. CDP-diacylglycerol synthetase (n-C18:1), EC 2.7.7.41
   CTP + H+ + 1,2-dioctadec-11-enoyl-sn-glycerol 3-phosphate -> CDP-1,2-dioctadec-11-enoylglycerol + Diphosphate  (cytosol)
   Genes: BAE58_RS09335 or WP_000922446.1 or BAE58_RS12000
   MetaNetX MNXR68654

85. CDP-Diacylglycerol pyrophostatase (n-C18:1), EC 3.6.1.26
   CDP-1,2-dioctadec-11-enoylglycerol + H2O -> CMP + 2 H+ + 1,2-dioctadec-11-enoyl-sn-glycerol 3-phosphate  (cytosol)
   Genes: BAE58_RS06875 or WP_000708998.1
   MetaNetX MNXR68495

86. Phosphatidylglycerol synthase (n-C18:1), EC 2.7.8.5
   CDP-1,2-dioctadec-11-enoylglycerol + Glycerol 3-phosphate -> CMP + H+ + Phosphatidylglycerophosphate (dioctadec-11-enoyl, n-C18:1)  (cytosol)
   Genes: BAE58_RS21595 or WP_001160187.1 or BAE58_RS09330
   MetaNetX MNXR69699

87. phosphatidylglycerol phosphate phosphatase (n-C18:1), EC 3.1.3.27
   H2O + Phosphatidylglycerophosphate (dioctadec-11-enoyl, n-C18:1) -> Phosphatidylglycerol (dioctadec-11-enoyl, n-C18:1) + phosphate  (cytosol)
   Genes: (WP_000154044.1 or BAE58_RS13330) or (BAE58_RS08820 or WP_001256538.1)
   MetaNetX MNXR69687

88. Phosphatidylserine syntase (n-C18:1), EC 2.7.8.8
   CDP-1,2-dioctadec-11-enoylglycerol + L-serine -> CMP + H+ + phosphatidylserine (dioctadec-11-enoyl, n-C18:1)  (cytosol)
   Genes: BAE58_RS25315
   MetaNetX MNXR69818

89. Phosphatidylserine decarboxylase (n-C18:1), EC 4.1.1.65
   H+ + phosphatidylserine (dioctadec-11-enoyl, n-C18:1) -> CO2 + phosphatidylethanolamine (dioctadec-11-enoyl, n-C18:1)  (cytosol)
   Genes: BAE58_RS09745
   MetaNetX MNXR69807

90. Lysophospholipase L1 (2-acylglycerophosphotidate, n-C18:1), EC 3.1.1.5
   1-octadec-11-enoyl-sn-glycerol 3-phosphate + H2O -> Glycerol 3-phosphate + H+ + octadecenoate (n-C18:1)  (cytosol)
   Genes: WP_000487654.1 or BAE58_RS06380
   MetaNetX MNXR69337

91. anteisopentadecanoyl-glycerol-3-phosphate O-acyltransferase, EC 2.3.1.15
   fa4coa,Anteiso-C15:0 CoA Anteisopentadecanoyl-CoA + Glycerol 3-phosphate + H+ -> 1-anteisopentadecanoyl-sn-glycerol 3-phosphate (12-methyl-tetradecanoyl, anteiso-C15) + CoA  (cytosol)
   Genes: (BAE58_RS07570 or WP_001272796.1) or (BAE58_RS02085 and BAE58_RS00655)
   MetaNetX MNXR28666

92. anteisopentadecanoyl-1-acylglycerol-3-phosphate O-acyltransferase, EC 2.3.1.51
   1-anteisopentadecanoyl-sn-glycerol 3-phosphate (12-methyl-tetradecanoyl, anteiso-C15) + fa4coa,Anteiso-C15:0 CoA Anteisopentadecanoyl-CoA -> CoA + H+ + 1,2-dianteisopentadecanoyl-sn-glycerol 3-phosphate (12-methyl-tetradecanoyl, anteiso-C15)  (cytosol)
   Genes: BAE58_RS01880 or WP_000965703.1
   MetaNetX MNXR28675

93. anteisopentadecanoyl-phosphatidate cytidylyltransferase, EC 2.7.7.41
   CTP + H+ + 1,2-dianteisopentadecanoyl-sn-glycerol 3-phosphate (12-methyl-tetradecanoyl, anteiso-C15) -> CDP-1,2-dianteisopentadecanoylglycerol (12-methyl-tetradecanoyl, anteiso-C15) + Diphosphate  (cytosol)
   Genes: WP_000922446.1 or BAE58_RS12000 or BAE58_RS09335
   MetaNetX MNXR80505

94. anteisopentadecanoyl-CDPdiacylglycerolsn-glycerol-3-phosphate 3-phosphatidyltransferase, EC 2.7.8.5
   CDP-1,2-dianteisopentadecanoylglycerol (12-methyl-tetradecanoyl, anteiso-C15) + Glycerol 3-phosphate -> CMP + H+ + Phosphatidylglycerophosphate (12-methyl-tetradecanoyl, anteiso-C15)  (cytosol)
   Genes: BAE58_RS09330 or WP_001160187.1 or BAE58_RS21595
   MetaNetX MNXR28720

95. anteisopentadecanoyl-Phosphatidylglycerophosphate phosphohydrolase, EC 3.1.3.27
   H2O + Phosphatidylglycerophosphate (12-methyl-tetradecanoyl, anteiso-C15) -> Phosphatidylglycerol (12-methyl-tetradecanoyl, anteiso-C15) + phosphate  (cytosol)
   Genes: (BAE58_RS13330 or WP_000154044.1) or (WP_001256538.1 or BAE58_RS08820)
   MetaNetX MNXR28726

96. anteisopentadecanoyl-CDPdiacylglycerol-serine O-phosphatidyltransferase, EC 2.7.8.8
   CDP-1,2-dianteisopentadecanoylglycerol (12-methyl-tetradecanoyl, anteiso-C15) + L-serine -> CMP + H+ + Phosphatidylserine (12-methyl-tetradecanoyl, anteiso-C15)  (cytosol)
   Genes: BAE58_RS25315
   MetaNetX MNXR28687

97. anteisopentadecanoyl-phosphatidylserine decarboxylase, EC 4.1.1.65
   H+ + Phosphatidylserine (12-methyl-tetradecanoyl, anteiso-C15) -> CO2 + Phosphatidylethanolamine (12-methyl-tetradecanoyl, anteiso-C15)  (cytosol)
   Genes: BAE58_RS09745
   MetaNetX MNXR28693

98. anteisoheptadecanoyl-glycerol-3-phosphate O-acyltransferase, EC 2.3.1.15
   fa12coa,Anteiso-C17:0 CoA Anteisoheptadecanoyl-CoA + Glycerol 3-phosphate -> 1-anteisoheptadecanoyl-sn-glycerol 3-phosphate (14-methyl-hexadecanoyl, anteiso-C17) + CoA  (cytosol)
   Genes: (BAE58_RS07570 or WP_001272796.1) or (BAE58_RS00655 and BAE58_RS02085)
   MetaNetX MNXR28663

99. anteisoheptadecanoyl-1-acylglycerol-3-phosphate O-acyltransferase, EC 2.3.1.51
   1-anteisoheptadecanoyl-sn-glycerol 3-phosphate (14-methyl-hexadecanoyl, anteiso-C17) + fa12coa,Anteiso-C17:0 CoA Anteisoheptadecanoyl-CoA -> CoA + 1,2-dianteisoheptadecanoyl-sn-glycerol 3-phosphate (14-methyl-hexadecanoyl, anteiso-C17)  (cytosol)
   Genes: WP_000965703.1 or BAE58_RS01880
   MetaNetX MNXR28671

100. anteisoheptadecanoyl-phosphatidate cytidylyltransferase, EC 2.7.7.41
   CTP + H+ + 1,2-dianteisoheptadecanoyl-sn-glycerol 3-phosphate (14-methyl-hexadecanoyl, anteiso-C17) -> CDP-1,2-dianteisoheptadecanoylglycerol (14-methyl-hexadecanoyl, anteiso-C17) + Diphosphate  (cytosol)
   Genes: BAE58_RS09335 or BAE58_RS12000 or WP_000922446.1
   MetaNetX MNXR80502

101. anteisoheptadecanoyl-CDPdiacylglycerolsn-glycerol-3-phosphate 3-phosphatidyltransferase, EC 2.7.8.5
   CDP-1,2-dianteisoheptadecanoylglycerol (14-methyl-hexadecanoyl, anteiso-C17) + Glycerol 3-phosphate -> CMP + H+ + Phosphatidylglycerophosphate (14-methyl-hexadecanoyl, anteiso-C17)  (cytosol)
   Genes: BAE58_RS09330 or WP_001160187.1 or BAE58_RS21595
   MetaNetX MNXR28717

102. anteisoheptadecanoyl-Phosphatidylglycerophosphate phosphohydrolase, EC 3.1.3.27
   H2O + Phosphatidylglycerophosphate (14-methyl-hexadecanoyl, anteiso-C17) -> Phosphatidylglycerol (14-methyl-hexadecanoyl, anteiso-C17) + phosphate  (cytosol)
   Genes: (BAE58_RS13330 or WP_000154044.1) or (WP_001256538.1 or BAE58_RS08820)
   MetaNetX MNXR28723

103. anteisoheptadecanoyl-CDPdiacylglycerol-serine O-phosphatidyltransferase, EC 2.7.8.8
   CDP-1,2-dianteisoheptadecanoylglycerol (14-methyl-hexadecanoyl, anteiso-C17) + L-serine -> CMP + H+ + Phosphatidylserine (14-methyl-hexadecanoyl, anteiso-C17)  (cytosol)
   Genes: BAE58_RS25315
   MetaNetX MNXR28684

Subsystem: Glycerophospholipid metabolism